1262769.0 (lanl/friendlyNets): Sulfur metabolism
Organism: Clostridium sp. CAG:1013
3 reactions and 1 gene.
The model file names no subsystems; reactions are grouped by the subsystem or pathway that their identifiers have in BiGG, VMH, KEGG or MetaCyc, so a group may be only a fragment of its pathway.

1. adenosine 3',5'-bisphosphate,sulfite:oxidized-thioredoxin oxidoreductase (3'-phosphoadenosine-5'-phosphosulfate -forming), EC 1.8.4.8
   3-phosphoadenylylsulfate + trdrd -> Adenosine 3-5-bisphosphate + H+ + Sulfite + trdox  (cytosol)
   Genes: CCX38171.1

2. hydrogen-sulfide:NADP+ oxidoreductase, EC 1.8.1.2, 1.8.2.2
   3 H2O + 3 NADP + H2S -> 3 NADPH + 3 H+ + Sulfite  (cytosol)

3. rxn40040_c0
   5 H2O + 8 Cytochrome c3+ + H2S2O3 -> 2 Sulfate + 11 H+ + 8 Cytochrome c2+  (cytosol)